Ubiquinone and other terpenoid-quinone biosynthesis in Campylobacter jejuni subsp. jejuni
Subsystem of 32022.895 (emmamglass/PATHGENN), a genome-scale metabolic model of Campylobacter jejuni subsp. jejuni. It holds 18 reactions and 17 genes.
The model file names no subsystems; reactions are grouped by the subsystem or pathway that their identifiers have in BiGG, VMH, KEGG or MetaCyc, so a group may be only a fragment of its pathway.
Gene identifiers with a prefix, such as csf:CSUB8523_0044, appear to be sequence matches in KEGG and can belong to other species.

- 2-Octaprenyl-3-methyl-5-hydroxy-6-methoxy-1,4-benzoquinone + S-Adenosyl-L-methionine <=> S-Adenosyl-homocysteine + Ubiquinone-8 + 3 H+ in the cytosol. R05614 (EC 2.1.1.64), encoded by csf:CSUB8523_0044 or trd:THERU_04010 or hdu:HD_1750 or cij:WG74_04900.
- 2-Octaprenyl-6-hydroxyphenol + S-Adenosyl-L-methionine <=> 2-Octaprenyl-6-methoxyphenol + S-Adenosyl-homocysteine + H+ in the cytosol. S-Adenosyl-L-Methionine:3-(All-Trans-Octaprenyl)Benzene-1,2-Diol 2-O-Methyltransferase (EC 2.1.1.222), encoded by csf:CSUB8523_0044 or trd:THERU_04010 or hdu:HD_1750 or cij:WG74_04900.
- 3-Polyprenylcatechol + S-Adenosyl-L-methionine <=> 2-Polyprenyl-6-methoxyphenol + S-Adenosyl-homocysteine + H+ in the cytosol. S-Adenosyl-L-Methionine:3-Polyprenylcatechol 1-O-Methyltransferase; (EC 2.1.1.-, 2.1.1.222), encoded by csf:CSUB8523_0044 or trd:THERU_04010 or hdu:HD_1750 or cij:WG74_04900.
- 2-Polyprenyl-3-methyl-5-hydroxy-6-methoxy-1,4-benzoquinone + S-Adenosyl-L-methionine <=> Q + S-Adenosyl-homocysteine in the cytosol. R08781 (EC 2.1.1.114, 2.1.1.64), encoded by csf:CSUB8523_0044 or trd:THERU_04010 or hdu:HD_1750 or cij:WG74_04900.
- 2-Polyprenyl-6-methoxy-1,4-benzoquinone + S-Adenosyl-L-methionine <=> 2-Polyprenyl-3-methyl-6-methoxy-1,4-benzoquinone + S-Adenosyl-homocysteine + H+ in the cytosol. R08774 (EC 2.1.1.201), encoded by wol:WD_0393 or cju:C8J_0301 or lbj:LBJ_0448.
- 2dmmq7 + S-Adenosyl-L-methionine <=> mql7 + S-Adenosyl-homocysteine + H+ in the cytosol. S-Adenosyl-L-Methione:Demethylmenaquinone Methyltransferase (EC 2.1.1.163), encoded by wol:WD_0393 or cju:C8J_0301 or lbj:LBJ_0448.
- Demethylmenaquinol + S-Adenosyl-L-methionine <=> Menaquinol + S-Adenosyl-homocysteine + H+ in the cytosol. S-adenosyl-L-methione:demethylmenaquinol methyltransferase (EC 2.1.1.163), encoded by wol:WD_0393 or cju:C8J_0301 or lbj:LBJ_0448.
- NADH + H+ + mql7 <=> NAD + Menaquinol in the cytosol. Nadh:Menaquinone Oxidoreductase (EC 1.6.5.2), encoded by meth:MBMB1_1731.
- L-Tyrosine + 2-Oxoglutarate <=> p-hydroxyphenylpyruvate + L-Glutamate in the cytosol. Tyrosine Transaminase (EC 2.6.1.1, 2.6.1.5, 2.6.1.57), encoded by cju:C8J_0294 or cje:Cj0762c.
- 2-Polyprenylphenol + CO2 <=> 4-Hydroxy-3-polyprenylbenzoate + H+ in the cytosol. 4-hydroxy-3-polyprenylbenzoate carboxy-lyase (EC 4.1.1.-), encoded by cjj:CJJ81176_0789 or cje:Cj0546.
- Polyprenyl diphosphate + 4-Hydroxybenzoate <=> PPi + H+ + 4-Hydroxy-3-polyprenylbenzoate in the cytosol. Polyisopentenylpyrolinate:4-hydroxybenzoate nonaprenyltransferase (EC 2.5.1.-, 2.5.1.39), encoded by cjs:CJS3_0163.
- 2-Octaprenyl-6-methoxy-1,4-benzoquinone + S-Adenosyl-L-methionine => 2-Octaprenyl-3-methyl-6-methoxy-1,4-benzoquinone + S-Adenosyl-homocysteine + H+ in the cytosol. rxn03397_c (EC 2.1.1.201), encoded by wol:WD_0393 or cju:C8J_0301 or lbj:LBJ_0448.
- Demethylphylloquinone + S-Adenosyl-L-methionine => Vitamin K1 + S-Adenosyl-homocysteine + H+ in the cytosol. rxn04674 (EC 2.1.1.163), encoded by wol:WD_0393 or cju:C8J_0301 or lbj:LBJ_0448.
- delta-Tocopherol + S-Adenosyl-L-methionine => beta-Tocopherol + S-Adenosyl-homocysteine + H+ in the cytosol. RXN-2562 (EC 2.1.1.95), encoded by non:NOS3756_12040.
- gamma-Tocopherol + S-Adenosyl-L-methionine => Vitamin E + S-Adenosyl-homocysteine + H+ in the cytosol. S-adenosyl-L-methionine:gamma-tocopherol 5-O-methyltransferase (EC 2.1.1.95), encoded by non:NOS3756_12040.
- Dehypoxanthine futalosine => Cyclic de-hypoxanthine futalosine + 2 H+ in the cytosol. R08588 (EC 1.21.-.-), encoded by tmai:FVE67_02820 or cjj:CJJ81176_0487.
- 4-Hydroxybenzoyl-CoA + H2O => CoA + H+ + 4-Hydroxybenzoate in the cytosol. 4-Hydroxybenzoyl-CoA hydrolase (EC 3.1.2.23), encoded by ppv:NJ69_12425.
- 4-Hydroxybenzoate + Farnesylfarnesylgeraniol => 3-Octaprenyl-4-hydroxybenzoate + PPi + H+ in the cytosol. All-Trans-Octaprenyl-Diphosphate:4-Hydroxybenzoate 3-Octaprenyltransferase (EC 2.5.1.-, 2.5.1.39), encoded by cjs:CJS3_0163.